One subsystem of SRR9220163.asm1 (Gibbons-Lab/2021_microbiome_course_data), a genome-scale metabolic model of an organism or community that the file does not name: 5 reactions and 2 genes.
The model file names no subsystems; reactions are grouped by the subsystem or pathway that their identifiers have in BiGG, VMH, KEGG or MetaCyc, so a group may be only a fragment of its pathway.

1. Adenosylcobinamide-phosphate synthase, EC 6.3.1.10
   Adenosyl-cobyric acid + 1-Aminopropan-2-ol + ATP -> Adenosyl cobinamide + ADP + H+ + Phosphate  (cytosol)

2. Hydroxymethylpyrimidine kinase (CTP)
   4-Amino-5-hydroxymethyl-2-methylpyrimidine + CTP -> 4-Amino-2-methyl-5-phosphomethylpyrimidine + CDP + H+  (cytosol)
   Genes: k141_48_8

3. Hydroxymethylpyrimidine kinase (UTP)
   4-Amino-5-hydroxymethyl-2-methylpyrimidine + UTP -> 4-Amino-2-methyl-5-phosphomethylpyrimidine + H+ + UDP  (cytosol)
   Genes: k141_48_8

4. Hydroxymethylpyrimidine kinase (GTP)
   4-Amino-5-hydroxymethyl-2-methylpyrimidine + GTP -> 4-Amino-2-methyl-5-phosphomethylpyrimidine + GDP + H+  (cytosol)
   Genes: k141_48_8

5. Phosphopantothenate-cysteine ligase, EC 6.3.2.5
   D-4'-Phosphopantothenate + CTP + L-Cysteine -> N-((R)-4-Phosphopantothenoyl)-L-cysteine + CDP + H+ + Phosphate  (cytosol)
   Genes: k141_15_328

Genes: k141_48_8, k141_15_328

Subsystem: Vitamins and Cofactor Biosynthesis